# De Novo Triacylglycerol Biosynthesis TG(8:0/20:0/i-17:0) (SMP0145773)

Organism: Mus musculus
Category: Metabolite Pathway / Metabolic

## Description
A triglyceride (TG, triacylglycerol, TAG, or triacylglyceride) is an ester derived from glycerol and three fatty acids. Triglycerides are the main constituents of body fat in humans and other animals, as well as vegetable fat. They are also present in the blood to enable the bidirectional transference of adipose fat and blood glucose from the liver, and are a major component of human skin oils. (Wikipedia) De novo biosynthesis of triglycerides is also known as the phosphatidic acid pathway, and it is mainly associated with the liver and adipose tissue. All membrane-localized enzymes are coloured dark green in the image. First, dihydroxyacetone phosphate (or glycerone phosphate) from glycolysis is used by the cytosolic enzyme glycerol-3-phosphate dehydrogenase [NAD(+)] to synthesize sn-glycerol 3-phosphate. Second, the mitochondrial outer membrane enzyme glycerol-3-phosphate acyltransferase esterifies an acyl-group to the sn-1 position of sn-glycerol 3-phosphate to form 1-acyl-sn-glycerol 3-phosphate (lysophosphatidic acid or LPA). The next three steps are localized to the endoplasmic reticulum membrane. The enzyme 1-acyl-sn-glycerol-3-phosphate acyltransferase converts LPA into phosphatidic acid (1,2-diacyl-sn-glycerol 3-phosphate) by esterifying an acyl-group to the sn-2 position of the glycerol backbone. Next, magnesium-dependent phosphatidate phosphatase catalyzes the conversion of phosphatidic acid into diacylglycerol. Last, the enzyme diacylglycerol O-acyltransferase synthesizes triacylglycerol from diacylglycerol and a fatty acyl-CoA.

## Proteins
Glycerol-3-phosphate dehydrogenase [NAD(+)], cytoplasmic (Gpd1, P13707)

## Metabolites
Coenzyme A; DG(8:0/20:0/0:0); Dihydroxyacetone phosphate; Eicosanoyl-CoA; Glycerol 3-phosphate; Hydrogen Ion; Isoheptadecanoyl-CoA; LysoPA(8:0/0:0); NAD; NADH; Octanoyl-CoA; PA(8:0/20:0); Phosphate; TG(8:0/20:0/i-17:0); Water

## Reactions among these elements
1. Dihydroxyacetone phosphate + NADH => Glycerol 3-phosphate + NAD; catalyst: Glycerol-3-phosphate dehydrogenase [NAD(+)], cytoplasmic (Gpd1)
2. Octanoyl-CoA + Glycerol 3-phosphate => Coenzyme A + LysoPA(8:0/0:0); catalyst: Glycerol-3-phosphate acyltransferase (Gpam)
3. LysoPA(8:0/0:0) + Eicosanoyl-CoA => Coenzyme A + PA(8:0/20:0); catalyst: 1-Acyl-sn-glycerol-3-phosphate acyltransferase
4. PA(8:0/20:0) + Water => DG(8:0/20:0/0:0) + Phosphate; catalyst: Phosphatidate phosphatase
5. DG(8:0/20:0/0:0) + Isoheptadecanoyl-CoA => TG(8:0/20:0/i-17:0) + Coenzyme A; catalyst: Diacylglycerol O-acyltransferase

## References
PMID 3027100, PMID 3755721, PMID 3015943, PMID 1721057, PMID 16682971, PMID 16141072, PMID 9299423, PMID 14656967, PMID 15367102, PMID 11792863, PMID 11138012, PMID 9789033